De Novo Triacylglycerol Biosynthesis TG(14:0/24:1(15Z)/18:3(6Z,9Z,12Z)) (SMP0016588, PW017463)

Organism: Homo sapiens
Category: Metabolic

Summary:
A triglyceride (TG, triacylglycerol, TAG, or triacylglyceride) is an ester derived from glycerol and three fatty acids. Triglycerides are the main constituents of body fat in humans and other animals, as well as vegetable fat. They are also present in the blood to enable the bidirectional transference of adipose fat and blood glucose from the liver, and are a major component of human skin oils. (Wikipedia) De novo biosynthesis of triglycerides is also known as the phosphatidic acid pathway, and it is mainly associated with the liver and adipose tissue. All membrane-localized enzymes are coloured dark green in the image. First, dihydroxyacetone phosphate (or glycerone phosphate) from glycolysis is used by the cytosolic enzyme glycerol-3-phosphate dehydrogenase [NAD(+)] to synthesize sn-glycerol 3-phosphate. Second, the mitochondrial outer membrane enzyme glycerol-3-phosphate acyltransferase esterifies an acyl-group to the sn-1 position of sn-glycerol 3-phosphate to form 1-acyl-sn-glycerol 3-phosphate (lysophosphatidic acid or LPA). The next three steps are localized to the endoplasmic reticulum membrane. The enzyme 1-acyl-sn-glycerol-3-phosphate acyltransferase converts LPA into phosphatidic acid (1,2-diacyl-sn-glycerol 3-phosphate) by esterifying an acyl-group to the sn-2 position of the glycerol backbone. Next, magnesium-dependent phosphatidate phosphatase catalyzes the conversion of phosphatidic acid into diacylglycerol. Last, the enzyme diacylglycerol O-acyltransferase synthesizes triacylglycerol from diacylglycerol and a fatty acyl-CoA.

Reactions:
1. NADH + Dihydroxyacetone phosphate + Hydrogen Ion => NAD + Glycerol 3-phosphate; enzyme: Glycerol-3-phosphate dehydrogenase [NAD(+)], cytoplasmic (GPD1)
2. Tetradecanoyl-CoA + Glycerol 3-phosphate => Coenzyme A + LPA(14:0/0:0); enzyme: Glycerol-3-phosphate acyltransferase 1, mitochondrial (GPAM)
3. Nervonoyl-CoA + LPA(14:0/0:0) => Coenzyme A + PA(14:0/24:1(15Z)); enzyme: 1-acyl-sn-glycerol-3-phosphate acyltransferase alpha (AGPAT1)
4. PA(14:0/24:1(15Z)) + Water => DG(14:0/24:1(15Z)/0:0) + Phosphate; enzyme: Phosphatidate phosphatase LPIN1 (LPIN1)
5. DG(14:0/24:1(15Z)/0:0) + gamma-Linolenoyl-CoA => Coenzyme A + TG(14:0/24:1(15Z)/18:3(6Z,9Z,12Z)); enzyme: Diacylglycerol O-acyltransferase 1 (DGAT1)

Linked pathways:
Glycolysis via Dihydroxyacetone phosphate

Proteins:
Glycerol-3-phosphate acyltransferase 1, mitochondrial (GPAM, Q9HCL2); Glycerol-3-phosphate dehydrogenase [NAD(+)], cytoplasmic (GPD1, P21695); 1-acyl-sn-glycerol-3-phosphate acyltransferase alpha (AGPAT1, Q99943); Diacylglycerol O-acyltransferase 1 (DGAT1, O75907); Phosphatidate phosphatase LPIN1 (LPIN1, Q14693)

Metabolites:
Coenzyme A; DG(14:0/24:1(15Z)/0:0); Dihydroxyacetone phosphate; Glycerol 3-phosphate; Hydrogen Ion; LPA(14:0/0:0); NAD; NADH; Nervonoyl-CoA; PA(14:0/24:1(15Z)); Phosphate; TG(14:0/24:1(15Z)/18:3(6Z,9Z,12Z)); Tetradecanoyl-CoA; Water; gamma-Linolenoyl-CoA

References:
PMID 18238778, PMID 21873652, PMID 16214399, PMID 8944226, PMID 24549054, PMID 7772607, PMID 14702039, PMID 17974005